One subsystem of AGORA2 Enterococcus faecium EnGen0323, a genome-scale metabolic model of Enterococcus faecium EnGen0323, version 2.01: 20 reactions and 35 genes.

- 5 Methyltetrahydropteroyltri L glutamate + S-Adenosyl-L-homocysteine + H+ <-> S-Adenosyl-L-methionine + Tetrahydropteroyltri L glutamate in the cytosol. Methyltransferase (EC 2.1.1.-), encoded by WP_002348738.1.
- 3 S-Adenosyl-L-methionine <-> 3 5-Methylthioadenosine + 4 H+ + Nicotianamine in the cytosol. S-adenosyl-L-methionine:S-adenosyl-L-methionine 3-amino-3-carboxypropyltransferase, encoded by WP_002348751.1 or UKO_RS17690.
- S-Adenosyl-L-homocysteine + H2O <-> Adenosine + L-homocysteine in the cytosol. Adenosylhomocysteinase (EC 3.3.1.1), encoded by E6A31_RS06975 or E6A31_RS02235 or WP_002286292.1 or UKO_RS07315 or UKO_RS16705 or WP_002291217.1.
- L-homocysteine + L-serine -> L-cystathionine + H2O in the cytosol. Cystathionine Beta-Synthase (EC 4.2.1.22), encoded by 1158651.3.1349_5.peg or 1158651.3.2153_8.peg.
- L-cystathionine + H2O -> 2-Oxobutanoate + L-cysteine + Ammonium in the cytosol. Cystathionine G-Lyase (EC 4.4.1.1), encoded by UKO_RS07520.
- H2O + O-Succinyl-L-homoserine <-> 2-Oxobutanoate + H+ + Ammonium + Succinate in the cytosol. O-succinylhomoserine lyase (elimination), reversible (EC 4.2.99.9), encoded by WP_002289438.1.
- L-cysteine + O-Succinyl-L-homoserine <-> L-cystathionine + H+ + Succinate in the cytosol. O-succinylhomoserine lyase reversible (EC 4.2.99.9), encoded by WP_002289438.1.
- L-cystathionine + H2O -> L-homocysteine + Ammonium + Pyruvate in the cytosol. cystathionine b-lyase (EC 4.4.1.8), encoded by UKO_RS15350.
- 5 Methyltetrahydropteroyltri L glutamate + L-homocysteine -> L-methionine + Tetrahydropteroyltri L glutamate in the cytosol. 5 methyltetrahydropteroyltriglutamate homocysteine S methyltransferase (EC 2.1.1.14), encoded by 1158651.3.1060_20.peg or 1158651.3.1921_20.peg.
- ATP + H2O + L-methionine -> S-Adenosyl-L-methionine + phosphate + Diphosphate in the cytosol. Methionine Adenosyltransferase (EC 2.5.1.6), encoded by UKO_RS11315.
- L-Methionine Sulfoxide + Reduced thioredoxin <-> H2O + L-methionine + Oxidized thioredoxin in the cytosol. L-methionine-S-oxide reductase, reversible (EC 1.8.4.13, 1.8.4.14), encoded by UKO_RS18640 or UKO_RS14390 or UKO_RS12930 or UKO_RS14500.
- O-Acetyl-L-serine + Reduced thioredoxin + thiosulfate(2-) <-> Acetate + L-cysteine + H+ + Sulfite + Oxidized thioredoxin in the cytosol. cysteine synthase (Thiosulfate) (EC 2.5.1.47), encoded by WP_002348751.1 or UKO_RS17690.
- L-cysteine + H2O -> Hydrogen sulfide + Ammonium + Pyruvate in the cytosol. Cysteine Desulfhydrase (EC 4.4.1.1), encoded by UKO_RS07520 or UKO_RS15350.
- O-Acetyl-L-serine + Hydrogen sulfide -> Acetate + L-cysteine + H+ in the cytosol. cysteine synthase (EC 2.5.1.47), encoded by 1158651.3.1349_5.peg or 1158651.3.2153_8.peg.
- 3-Sulfolactate <-> H+ + Pyruvate + Sulfite in the cytosol. 3-sulfolactate bisulfite-lyase, encoded by UKO_RS08395 or E6A31_RS07350 or gloA.
- S-Adenosyl-L-homocysteine + H2O <-> Adenine + S-Ribosyl-L-homocysteine in the cytosol. S-adenosylhomocysteine nucleosidase reversible (EC 3.2.2.9), encoded by UKO_RS07175 and UKO_RS07175.
- S-Ribosyl-L-homocysteine -> 4,5-dihydroxy-2,3-pentanedione + L-homocysteine in the cytosol. S-ribosylhomocysteine cleavage enzyme (EC 4.4.1.21), encoded by UKO_RS07525.
- 3-Mercaptolactate + NAD+ <-> H+ + 3-mercaptopyruvate + NADH in the cytosol. 3-Mercaptolactate:NAD+ Oxidoreductase (EC 1.1.1.27), encoded by E6A31_RS06465 or UKO_RS13860 or UKO_RS17400 or E6A31_RS12500.
- Acetyl-CoA + L-serine -> O-Acetyl-L-serine + CoA in the cytosol. Serine acetyltransferase (EC 2.3.1.30), encoded by 1158651.3.2146_3.peg or 1158651.3.469_2.peg or 1158651.3.491_1.peg.
- L-serine -> Ammonium + Pyruvate in the cytosol. L-Serine Ammonia-Lyase Ec:4.3.1.17, encoded by UKO_RS09920 and UKO_RS09925.

Subsystem: Methionine and cysteine metabolism